One subsystem of AGORA2 Ruminococcus bicirculans ERR1022485, a genome-scale metabolic model of Ruminococcus bicirculans ERR1022485, version 2.01: 7 reactions and 4 genes.

1. Erythrose 4-phosphate dehydrogenase, EC 1.2.1.72
   D-Erythrose 4-phosphate + H2O + NAD+ <-> 4-Phospho-D-erythronate + 2 H+ + NADH  (cytosol)
   Genes: ERR1022485.contigs.RAST.CDS.2721

2. Pyridoxine biosynthesis glutamine amidotransferase, EC 2.4.2.-
   Glyceraldehyde 3-phosphate + L-glutamine + D-ribulose 5-phosphate(2-) -> L-glutamate + 3 H2O + H+ + phosphate + Pyridoxal 5-phosphate  (cytosol)

3. O-Phospho-4-hydroxy-L-threonine:2-oxoglutarate aminotransferase, EC 2.6.1.52
   L-glutamate + 2-Oxo-3-hydroxy-4-phosphobutanoate <-> 2-Oxoglutarate + O-Phospho-4-hydroxy-L-threonine  (cytosol)
   Genes: ERR1022485.contigs.RAST.CDS.541

4. 4-Hydroxy-L-threonine synthase, EC 4.2.3.1
   H2O + O-Phospho-4-hydroxy-L-threonine -> 4-Hydroxy-L-threonine + phosphate  (cytosol)
   Genes: ERR1022485.contigs.RAST.CDS.1443

5. Pyridoxamine Kinase, EC 2.7.1.35
   ATP + Pyridoxamine -> ADP + H+ + Pyridoxamine 5-phosphate  (cytosol)
   Genes: ERR1022485.contigs.RAST.CDS.1196

6. Pyridoxal Kinase, EC 2.7.1.35
   ATP + Pyridoxal -> ADP + H+ + Pyridoxal 5-phosphate  (cytosol)
   Genes: ERR1022485.contigs.RAST.CDS.1196

7. Pyridoxine Kinase, EC 2.7.1.35
   ATP + Pyridoxine -> ADP + H+ + Pyridoxine 5-phosphate  (cytosol)
   Genes: ERR1022485.contigs.RAST.CDS.1196

Genes: ERR1022485.contigs.RAST.CDS.1443, ERR1022485.contigs.RAST.CDS.2721, ERR1022485.contigs.RAST.CDS.541, ERR1022485.contigs.RAST.CDS.1196

Subsystem: Vitamin B6 metabolism